Aminosugar metabolism in Porphyromonadaceae nov ERR2221202
Subsystem of AGORA2 Porphyromonadaceae nov ERR2221202, a genome-scale metabolic model of Porphyromonadaceae nov ERR2221202, version 2.01. It holds 10 reactions and 13 genes.
Reactions are grouped by the subsystem they have in other AGORA2 strains.

1. Hexosaminidase (AHEXASE3), EC 3.2.1.52
   N,N-diacetylchitobiose + H2O <-> 2 N-acetyl-D-glucosamine  (cytoplasm)
   Genes: ERR2221202.contigs.RAST.CDS.1350 or ERR2221202.contigs.RAST.CDS.2039

2. N-Acetylglucosamine 2-Epimerase (ACGAM2E), EC 5.1.3.8
   N-acetyl-D-glucosamine <-> N-acetyl-D-mannosamine  (cytoplasm)
   Genes: ERR2221202.contigs.RAST.CDS.1829

3. CDPglucose 4,6-hydro-lyase (CDPGHL), EC 4.2.1.45
   CDPglucose -> CDP-4-dehydro-6-deoxy-D-glucose + H2O  (cytoplasm)
   Genes: ERR2221202.contigs.RAST.CDS.2891

4. Glutamine-Fructose-6-Phosphate Transaminase (GF6PTA), EC 2.6.1.16
   D-Fructose 6-phosphate + L-glutamine -> D-Glucosamine 6-phosphate + L-glutamate  (cytoplasm)
   Genes: ERR2221202.contigs.RAST.CDS.1120

5. beta-1,4-N-acetylmannosaminyltransferase (UACMAMAT), EC 2.4.1.187
   UDP-N-acetyl-D-mannosamine + Undecaprenyl diphospho N-acetyl-glucosamine <-> N-Acetyl-beta-D-mannosaminyl-1,4-N-acetyl-D- glucosaminyldiphosphoundecaprenol + H+ + UDP  (cytoplasm)
   Genes: ERR2221202.contigs.RAST.CDS.1061

6. UDP-N-Acetylglucosamine Diphosphorylase (UAGDP), EC 2.7.7.23
   N-Acetyl-D-glucosamine 1-phosphate + H+ + UTP -> Diphosphate + UDP-N-acetyl-alpha-D-glucosamine(2-)  (cytoplasm)

7. UDP-N-Acetylglucosamine 4-Epimerase (UAG4E), EC 5.1.3.7
   UDP-N-acetyl-alpha-D-glucosamine(2-) <-> UDP-N-acetyl-D-galactosamine(2-)  (cytoplasm)
   Genes: ERR2221202.contigs.RAST.CDS.359 or ERR2221202.contigs.RAST.CDS.650 or ERR2221202.contigs.RAST.CDS.2889

8. UDP-N-acetylglucosamine acyltransferase (UAGAAT), EC 2.3.1.129
   (R)-3-Hydroxytetradecanoyl-[acyl-carrier protein] + UDP-N-acetyl-alpha-D-glucosamine(2-) <-> acyl carrier protein + UDP-3-O-(3-hydroxytetradecanoyl)-N-acetylglucosamine  (cytoplasm)
   Genes: ERR2221202.contigs.RAST.CDS.1878 or ERR2221202.contigs.RAST.CDS.1986

9. UDP-N-acetylglucosamine 1-carboxyvinyltransferase (EC 2.5.1.7) (UAGCVT_r)
   Phosphoenolpyruvate + UDP-N-acetyl-alpha-D-glucosamine(2-) <-> phosphate + UDP-N-acetyl-3-O-(1-carboxyvinyl)-D-glucosamine  (cytoplasm)
   Genes: ERR2221202.contigs.RAST.CDS.2480

10. UDPgalactopyranose mutase (UDPGALM), EC 5.4.99.9
   UDP-D-galactose(2-) -> UDP-D-galacto-1,4-furanose  (cytoplasm)
   Genes: ERR2221202.contigs.RAST.CDS.1056